L-isoleucine biosynthesis I (from threonine) in an organism or community that the file does not name
Subsystem of PJ (cumbof/muODE), a genome-scale metabolic model of an organism or community that the file does not name. It holds 22 reactions and 4 genes.

- 2-Oxoglutarate + L-Leucine ⇌ L-Glutamate + 4MOP in the cytosol. L-Leucine:2-oxoglutarate aminotransferase (EC 2.6.1.42), encoded by CP102285_1_1555.
- 2-Oxoglutarate + L-Valine ⇌ L-Glutamate + 3-Methyl-2-oxobutanoate in the cytosol. L-Valine:2-oxoglutarate aminotransferase (EC 2.6.1.42), encoded by CP102285_1_1555.
- 2-Oxoglutarate + L-Isoleucine ⇌ L-Glutamate + 3MOP in the cytosol. L-Isoleucine:2-oxoglutarate aminotransferase (EC 2.6.1.42), encoded by CP102285_1_1555.
- NADP + (2R)-2,3-dihydroxy-3-methylbutanoate ⇌ H+ + NADPH + (2S)-2-hydroxy-2-methyl-3-oxobutanoate in the cytosol. (R)-2,3-Dihydroxy-3-methylbutanoate:NADP+ oxidoreductase (isomerizing) (EC 1.1.1.86), encoded by CP102285_1_2557.
- TPP + (2S)-2-hydroxy-2-methyl-3-oxobutanoate ⇌ Pyruvate + 2-Hydroxyethyl-ThPP in the cytosol. (S)-2-Acetolactate pyruvate-lyase (carboxylating) (EC 2.2.1.6), encoded by CP102285_1_2560.
- H+ + 2 Pyruvate → CO2 + ALCTT in the cytosol. pyruvate:pyruvate acetaldehydetransferase (decarboxylating) (EC 2.2.1.6), encoded by CP102285_1_2560.
- ALCTT + TPP ⇌ Pyruvate + 2-Hydroxyethyl-ThPP in the cytosol. 2-Acetolactate pyruvate-lyase (carboxylating) (EC 2.2.1.6), encoded by CP102285_1_2560.
- H+ + Pyruvate + TPP → CO2 + 2-Hydroxyethyl-ThPP in the cytosol. pyruvate:thiamin diphosphate acetaldehydetransferase (decarboxylating) (EC 2.2.1.6), encoded by CP102285_1_2560.
- 2-Hydroxyethyl-ThPP + 2-Oxobutyrate ⇌ TPP + 2-Aceto-2-hydroxybutanoate in the cytosol. (S)-2-Aceto-2-hydroxybutanoate pyruvate-lyase (carboxylating) (EC 2.2.1.6), encoded by CP102285_1_2560.
- 2-Aceto-2-hydroxybutanoate ⇌ (R)-3-Hydroxy-3-methyl-2-oxopentanoate in the cytosol. (S)-2-Aceto-2-hydroxybutanoate:NADP+ oxidoreductase (isomerizing) (EC 1.1.1.86), encoded by CP102285_1_2557.
- NADP + 2,3-Dihydroxy-3-methylvalerate ⇌ H+ + NADPH + (R)-3-Hydroxy-3-methyl-2-oxopentanoate in the cytosol. (R)-2,3-Dihydroxy-3-methylpentanoate:NADP+ oxidoreductase (isomerizing) (EC 1.1.1.86), encoded by CP102285_1_2557.
- H+ + NADPH + 2-Aceto-2-hydroxybutanoate ⇌ NADP + 2,3-Dihydroxy-3-methylvalerate in the cytosol. ketol-acid reductoisomerase (2-Acetolactate) (EC 1.1.1.86), encoded by CP102285_1_2557.
- 2,3-Dihydroxy-3-methylvalerate → H2O + 3MOP in the cytosol. (R)-2,3-Dihydroxy-3-methylpentanoate hydro-lyase (EC 4.2.1.9), encoded by CP102285_1_2561.
- 2,3-Dihydroxy-3-methylvalerate → H2O + (R)-2-Oxo-3-methylpentanoate in the cytosol. dihydroxy-acid dehydratase (2,3-dihydroxy-3-methylpentanoate) (EC 4.2.1.9), encoded by CP102285_1_2561.
- H+ + Pyruvate + 2-Oxobutyrate → CO2 + 2-Aceto-2-hydroxybutanoate in the cytosol. pyruvate:2-oxobutanoate acetaldehydetransferase (decarboxylating) (EC 2.2.1.6), encoded by CP102285_1_2560.
- H+ + 2 Pyruvate → CO2 + (2S)-2-hydroxy-2-methyl-3-oxobutanoate in the cytosol. pyruvate:pyruvate acetaldehydetransferase (decarboxylating) (EC 2.2.1.6), encoded by CP102285_1_2560.
- (2S)-2-hydroxy-2-methyl-3-oxobutanoate ⇌ 2-Oxo-3-hydroxyisovalerate in the cytosol. (S)-2-Acetolactate methylmutase (EC 1.1.1.86), encoded by CP102285_1_2557.
- NADP + 2,3-Dihydroxy-isovalerate ⇌ H+ + NADPH + 2-Oxo-3-hydroxyisovalerate in the cytosol. (R)-2,3-Dihydroxy-3-methylbutanoate:NADP+ oxidoreductase (isomerizing) (EC 1.1.1.86), encoded by CP102285_1_2557.
- H+ + ALCTT + NADPH → NADP + 2,3-Dihydroxy-isovalerate in the cytosol. 2,3-Dihydroxy-3-methylbutanoate:NADP+ oxidoreductase (isomerizing) (EC 1.1.1.86), encoded by CP102285_1_2557.
- 2,3-Dihydroxy-isovalerate → H2O + 3-Methyl-2-oxobutanoate in the cytosol. 2,3-Dihydroxy-3-methylbutanoate hydro-lyase (EC 4.2.1.9), encoded by CP102285_1_2561.
- (2R)-2,3-dihydroxy-3-methylbutanoate → H2O + 3-Methyl-2-oxobutanoate in the cytosol. (R)-2,3-Dihydroxy-3-methylbutanoate hydro-lyase (EC 4.2.1.9), encoded by CP102285_1_2561.
- H2O + 2-iminiopropanoate → Pyruvate + NH3 in the cytosol. 2-iminopropanoate deaminase (EC 3.5.99.10), no gene assigned.